Path2Models BMID000000142059: genome-scale metabolic model of Pseudomonas putida ND6
Generated automatically from KEGG and MetaCyc with the SuBliMinaL Toolbox for the Path2Models project (PMID 24180668). The file also holds 1163 placeholder transport steps without genes, one for each metabolite, which are not listed.

The model has 1158 reactions, 2269 metabolites and 849 genes. Metabolites by compartment: intracellular 1119, extracellular 1117, biomass 33.
The model assigns no subsystems; reactions are grouped by the KEGG pathway of their KEGG reaction, so a group may be only a fragment of its pathway. Arrows are two-way because the pipeline did not curate directions.

Subsystems (reactions, genes):
- Purine metabolism: 85, 76
- Arginine and proline metabolism: 64, 74
- Pyrimidine metabolism: 47, 45
- Porphyrin and chlorophyll metabolism: 46, 38
- Glycolysis / Gluconeogenesis: 39, 52
- Pyruvate metabolism: 39, 62
- Glycine, serine and threonine metabolism: 37, 53
- Valine, leucine and isoleucine degradation: 31, 40
- Fatty acid degradation: 30, 23
- Phenylalanine, tyrosine and tryptophan biosynthesis: 30, 28
- Pentose phosphate pathway: 29, 32
- Carbon fixation pathways in prokaryotes: 29, 74
- Amino sugar and nucleotide sugar metabolism: 28, 26
- Glyoxylate and dicarboxylate metabolism: 28, 57
- Fatty acid biosynthesis: 28, 19
- Cysteine and methionine metabolism: 28, 30
- Alanine, aspartate and glutamate metabolism: 27, 32
- Methane metabolism: 26, 48
- Citrate cycle (TCA cycle): 26, 39
- One carbon pool by folate: 26, 20
- Folate biosynthesis: 26, 20
- Benzoate degradation: 24, 42
- Ubiquinone and other terpenoid-quinone biosynthesis: 24, 16
- Valine, leucine and isoleucine biosynthesis: 24, 18
- Aminoacyl-tRNA biosynthesis: 24, 27
- Reactions with no subsystem: 23, 54
- Starch and sucrose metabolism: 22, 22
- Carbon fixation in photosynthetic organisms: 20, 18
- Fatty acid elongation: 20, 18
- Phenylalanine metabolism: 20, 38
- Glycerophospholipid metabolism: 19, 20
- Nicotinate and nicotinamide metabolism: 19, 18
- Propanoate metabolism: 18, 28
- Terpenoid backbone biosynthesis: 18, 17
- Pantothenate and CoA biosynthesis: 18, 20
- Lipopolysaccharide biosynthesis: 18, 16
- Fructose and mannose metabolism: 17, 15
- Butanoate metabolism: 17, 41
- Vitamin B6 metabolism: 17, 9
- Tryptophan metabolism: 16, 30
- Tyrosine metabolism: 16, 13
- Histidine metabolism: 16, 17
- Glutathione metabolism: 15, 26
- Lysine biosynthesis: 15, 22
- Biotin metabolism: 15, 17
- Nitrogen metabolism: 14, 23
- Peptidoglycan biosynthesis: 14, 12
- Sulfur metabolism: 13, 17
- Aminobenzoate degradation: 12, 16
- Fluorobenzoate degradation: 12, 10
- Xylene degradation: 12, 7
- Riboflavin metabolism: 12, 11
- Thiamine metabolism: 11, 11
- beta-Alanine metabolism: 10, 16
- Cyanoamino acid metabolism: 10, 11
- Toluene degradation: 10, 6
- Carotenoid biosynthesis: 10, 1
- Biosynthesis of unsaturated fatty acids: 9, 17
- Lysine degradation: 9, 21
- Glycerolipid metabolism: 8, 11
- Selenocompound metabolism: 8, 10
- Chloroalkane and chloroalkene degradation: 8, 7
- Ascorbate and aldarate metabolism: 7, 6
- D-Glutamine and D-glutamate metabolism: 7, 18
- Styrene degradation: 7, 9
- Streptomycin biosynthesis: 7, 12
- Inositol phosphate metabolism: 6, 4
- C5-Branched dibasic acid metabolism: 6, 11
- Galactose metabolism: 5, 8
- Pentose and glucuronate interconversions: 5, 6
- Taurine and hypotaurine metabolism: 5, 12
- Chlorocyclohexane and chlorobenzene degradation: 5, 4
- Synthesis and degradation of ketone bodies: 4, 11
- Tropane, piperidine and pyridine alkaloid biosynthesis: 4, 4
- Phosphonate and phosphinate metabolism: 4, 4
- Polyketide sugar unit biosynthesis: 4, 7
- Lipoic acid metabolism: 4, 2
- Phenylpropanoid biosynthesis: 4, 2
- Atrazine degradation: 3, 4
- Glucosinolate biosynthesis: 3, 3
- Geraniol degradation: 3, 7
- Isoquinoline alkaloid biosynthesis: 3, 5
- Caprolactam degradation: 3, 11
- Butirosin and neomycin biosynthesis: 3, 2
- Arachidonic acid metabolism: 3, 5
- Nitrotoluene degradation: 3, 2
- Limonene and pinene degradation: 3, 7
- Penicillin and cephalosporin biosynthesis: 2, 2
- D-Alanine metabolism: 2, 5
- Naphthalene degradation: 2, 2
- Retinol metabolism: 2, 2
- Novobiocin biosynthesis: 1, 3
- Polycyclic aromatic hydrocarbon degradation: 1, 2
- Dioxin degradation: 1, 2
- Benzoxazinoid biosynthesis: 1, 1
- Biosynthesis of vancomycin group antibiotics: 1, 2
- Tetracycline biosynthesis: 1, 4
- Aflatoxin biosynthesis: 1, 4
- Biosynthesis of type II polyketide products: 1, 1
- Zeatin biosynthesis: 1, 1
- Biosynthesis of siderophore group nonribosomal peptides: 1, 1
- Biosynthesis of ansamycins: 1, 3

Biomass reaction BIOMASS_REACTION: glycine + L-tyrosine zwitterion + L-aspartate(1-) + L-lysinium(1+) + L-threonine zwitterion + L-isoleucine zwitterion + L-leucine zwitterion + L-valine zwitterion + L-argininium(1+) + L-asparagine zwitterion + glutamate(1-) + L-glutamine zwitterion + L-proline + L-histidine zwitterion + L-alanine zwitterion + L-serine + L-cysteine zwitterion + L-methionine zwitterion + L-phenylalanine + L-tryptophan zwitterion + AMP + GMP(3-) + CMP + UMP(2-) + dAMP + dGMP(2-) + dCMP(2-) + dTMP + glycogen + ATP => ADP + phosphate + biomass